myxol-2' fucoside biosynthesis in an organism or community that the file does not name
Subsystem of Fischerella-sp-NIES-3754 (paromita98/RECONSTRUCTION-OF-GENOME-SCALE-METABOLIC-MODEL), a genome-scale metabolic model of an organism or community that the file does not name. It holds 13 reactions and 3 genes.

- Lycopene => gamma-Carotene in the cytosol. carotenoid beta-end group lyase (decyclizing) (EC 5.5.1.19), encoded by NZ_AP017305_1_2376019_2374625 or NZ_AP017305_1_68686_66575.
- H2O + gamma-Carotene => 1'-Hydroxy-gamma-carotene in the cytosol. lycopene hydro-lyase (1-hydroxy-1,2-dihydrolycopene-forming) (EC 4.2.1.131), encoded by NZ_AP017305_1_1530262_1531044.
- gamma-Carotene => beta-Carotene in the cytosol. carotenoid beta-end group lyase (decyclizing) (EC 5.5.1.19), encoded by NZ_AP017305_1_2376019_2374625 or NZ_AP017305_1_68686_66575.
- delta-Carotene => alpha-Carotene in the cytosol. carotenoid beta-end group lyase (decyclizing) (EC 5.5.1.19), encoded by NZ_AP017305_1_2376019_2374625 or NZ_AP017305_1_68686_66575.
- H2O + Lycopene => Rhodopin in the cytosol. lycopene hydro-lyase (1-hydroxy-1,2-dihydrolycopene-forming) (EC 4.2.1.131), encoded by NZ_AP017305_1_1530262_1531044.
- H2O + Anhydrorhodovibrin <=> Rhodovibrin in the cytosol. lycopene hydro-lyase (1-hydroxy-1,2-dihydrolycopene-forming) (EC 4.2.1.131), encoded by NZ_AP017305_1_1530262_1531044.
- H2O + 3,4-Dihydroanhydrorhodovibrin <=> 3',4'-Dihydrorhodovibrin in the cytosol. lycopene hydro-lyase (1-hydroxy-1,2-dihydrolycopene-forming) (EC 4.2.1.131), encoded by NZ_AP017305_1_1530262_1531044.
- H2O + Neurosporene => Chloroxanthin in the cytosol. lycopene hydro-lyase (1-hydroxy-1,2-dihydrolycopene-forming) (EC 4.2.1.131), encoded by NZ_AP017305_1_1530262_1531044.
- H2O + Spheroidene <=> Hydroxyspheroidene in the cytosol. lycopene hydro-lyase (1-hydroxy-1,2-dihydrolycopene-forming) (EC 4.2.1.131), encoded by NZ_AP017305_1_1530262_1531044.
- H2O + Spheroidenone <=> Hydroxyspheroidenone in the cytosol. lycopene hydro-lyase (1-hydroxy-1,2-dihydrolycopene-forming) (EC 4.2.1.131), encoded by NZ_AP017305_1_1530262_1531044.
- H2O + Chlorobactene => Hydroxychlorobactene in the cytosol. lycopene hydro-lyase (1-hydroxy-1,2-dihydrolycopene-forming) (EC 4.2.1.131), encoded by NZ_AP017305_1_1530262_1531044.
- Neurosporene => beta-Zeacarotene in the cytosol. carotenoid beta-end group lyase (decyclizing) (EC 5.5.1.19), encoded by NZ_AP017305_1_2376019_2374625 or NZ_AP017305_1_68686_66575.
- beta-Zeacarotene => 7,8-Dihydro-beta-carotene in the cytosol. carotenoid beta-end group lyase (decyclizing) (EC 5.5.1.19), encoded by NZ_AP017305_1_2376019_2374625 or NZ_AP017305_1_68686_66575.

Genes: NZ_AP017305_1_2376019_2374625, NZ_AP017305_1_68686_66575, NZ_AP017305_1_1530262_1531044